One subsystem of KBase model GCF_000006865.1, a genome-scale metabolic model of Lactococcus lactis subsp. lactis Il1403: 15 reactions and 10 genes.
The model file names no subsystems; reactions are grouped by the subsystem or pathway that their identifiers have in BiGG, VMH, KEGG or MetaCyc, so a group may be only a fragment of its pathway.

reaction | equation | compartment | EC | gene rule | PMID
L-Tyrosine:2-oxoglutarate aminotransferase | 2-Oxoglutarate + L-Tyrosine <=> L-Glutamate + p-hydroxyphenylpyruvate | cytosol | 2.6.1.1, 2.6.1.5, 2.6.1.57 | (L0098 and L91456) or L56488 or L0065 | -
Chorismate hydroxymutase | Chorismate <=> Isochorismate | cytosol | 5.4.4.2, 5.4.99.6 | L0168 or L0168 | -
2-succinyl-5-enolpyruvyl-6-hydroxy-3-cyclohexene-1-carboxylate synthase | 2-Oxoglutarate + H+ + Isochorismate => CO2 + 2-Succinyl-5-enolpyruvyl-6-hydroxy-3-cyclohexene-1-carboxylate | cytosol | 2.2.1.9 | L0169 | -
2-succinyl-6-hydroxy-2,4-cyclohexadiene-1-carboxylate synthase | 2-Succinyl-5-enolpyruvyl-6-hydroxy-3-cyclohexene-1-carboxylate => Pyruvate + SHCHC | cytosol | 4.2.99.20 | L0170 | -
(1R,6R)-6-hydroxy-2-succinylcyclohexa-2,4-diene-1-carboxylate hydrolyase (2-succinylbenzoate-forming) | SHCHC => H2O + Succinylbenzoate | cytosol | 4.2.1.113 | L131805 | -
O-Succinylbenzoate:CoA ligase (AMP-forming) | ATP + CoA + Succinylbenzoate => PPi + AMP + H+ + Succinylbenzoyl-CoA | cytosol | 6.2.1.26 | L0172 | -
O-Succinylbenzoyl-CoA 1,4-dihydroxy-2-naphthoate-lyase | Succinylbenzoyl-CoA => CoA + 1-4-Dihydroxy-2-naphthoate | cytosol | 4.1.3.36 | L0171 | -
4-(2-carboxyphenyl)-4-oxobutanoyl-CoA dehydratase (cyclizing) | H+ + Succinylbenzoyl-CoA => H2O + 1,4-Dihydroxy-2-naphthoyl-CoA | cytosol | 4.1.3.36 | L0171 | -
rxn03397_c0 | S-Adenosyl-L-methionine + 2-Octaprenyl-6-methoxy-1,4-benzoquinone => S-Adenosyl-homocysteine + H+ + 2-Octaprenyl-3-methyl-6-methoxy-1,4-benzoquinone | cytosol | 2.1.1.201 | - | -
2-Octaprenyl-3-methyl-6-methoxy-1,4-benzoquinone ,NADPH2:oxygen oxidoreductase | NADPH + O2 + H+ + 2-Octaprenyl-3-methyl-6-methoxy-1,4-benzoquinone => H2O + NADP + 2-Octaprenyl-3-methyl-5-hydroxy-6-methoxy-1,4-benzoquinone | cytosol | 1.14.13.- | - | -
3-demethylubiquinone-9 3-o-methyltransferase | S-Adenosyl-L-methionine + 2-Octaprenyl-3-methyl-5-hydroxy-6-methoxy-1,4-benzoquinone => S-Adenosyl-homocysteine + H+ + Ubiquinone-8 | cytosol | 2.1.1.64 | - | -
S-adenosyl-L-methionine:3-(all-trans-octaprenyl)benzene-1,2-diol 2-O-methyltransferase | S-Adenosyl-L-methionine + 2-Octaprenyl-6-hydroxyphenol => S-Adenosyl-homocysteine + H+ + 2-Octaprenyl-6-methoxyphenol | cytosol | 2.1.1.222 | - | -
chorismate pyruvate-lyase (4-hydroxybenzoate-forming) | Chorismate => Pyruvate + 4-Hydroxybenzoate | cytosol | 4.1.3.40 | - | -
all-trans-octaprenyl-diphosphate:4-hydroxybenzoate 3-octaprenyltransferase | 4-Hydroxybenzoate + Farnesylfarnesylgeraniol => PPi + H+ + 3-Octaprenyl-4-hydroxybenzoate | cytosol | 2.5.1.-, 2.5.1.39 | - | -
3-octaprenyl-4-hydroxybenzoate carboxy-lyase | H+ + 3-Octaprenyl-4-hydroxybenzoate => CO2 + 2-Octaprenylphenol | cytosol | 4.1.1.- | - | -

Subsystem: Ubiquinone and other terpenoid-quinone biosynthesis